D-Glutamine and D-glutamate metabolism in Helicobacter cetorum MIT 99-5656
Subsystem of KBase model GCF_000259275.1, a genome-scale metabolic model of Helicobacter cetorum MIT 99-5656. It holds 3 reactions and 3 genes.
The model file names no subsystems; reactions are grouped by the subsystem or pathway that their identifiers have in BiGG, VMH, KEGG or MetaCyc, so a group may be only a fragment of its pathway.

reaction | equation | compartment | EC | gene rule | PMID
rxn02286_c0: UDP-N-acetylmuramate:L-alanine ligase (ADP-forming) | ATP + L-Alanine + UDP-MurNAc => ADP + Phosphate + H+ + UDP-N-acetylmuramoyl-L-alanine | cytosol | 6.3.2.8 | HCD_RS05745 | -
rxn02008_c0: UDP-N-acetylmuramoyl-L-alanine:D-glutamate ligase(ADP-forming) | ATP + D-Glutamate + UDP-N-acetylmuramoyl-L-alanine => ADP + Phosphate + H+ + UDP-N-acetylmuramoyl-L-alanyl-D-glutamate | cytosol | 6.3.2.9 | HCD_RS01560 | -
rxn00193_c0: glutamate racemase | L-Glutamate <=> D-Glutamate | cytosol | 5.1.1.3 | HCD_RS05465 | -

Genes: HCD_RS05745, HCD_RS01560, HCD_RS05465